C_beijerinckii_791 (DriesClose/Validation-PaRMMoSaHN): glucosinolate biosynthesis from phenylalanine
Organism: an organism or community that the file does not name
7 reactions and 7 genes.

reaction | equation | compartment | EC | gene rule | PMID
L-Cysteine hydrogen-sulfide-lyase (deaminating; pyruvate-forming) | H2O + L-Cysteine => H+ + Pyruvate + NH3 + H2S | cytosol | 4.4.1.1, 4.2.1.15 | HFBJIN_01355 or HFBJIN_01360 or HFBJIN_03310 or HFBJIN_03375 or HFBJIN_03410 or HFBJIN_04290 or HFBJIN_18215 | -
L-Cystine L-Cysteine-lyase (deaminating) | H2O + L-Cystine <=> Pyruvate + NH3 + Thiocysteine | cytosol | 4.4.1.1, 4.2.1.15 | HFBJIN_01355 or HFBJIN_01360 or HFBJIN_03310 or HFBJIN_03375 or HFBJIN_03410 or HFBJIN_04290 or HFBJIN_18215 | -
Cystathionine L-homocysteine-lyase (deaminating) | H2O + Cystathionine => Pyruvate + NH3 + Homocysteine | cytosol | 4.4.1.13, 4.4.1.6, 4.4.1.8 | HFBJIN_01355 or HFBJIN_01360 or HFBJIN_03310 or HFBJIN_03410 or HFBJIN_04290 | -
Selenocystathionine L-homocysteine-lyase (deaminating) | H2O + Selenocystathionine => Pyruvate + NH3 + Selenohomocysteine | cytosol | 4.4.1.13, 4.4.1.6, 4.4.1.8 | HFBJIN_01355 or HFBJIN_01360 or HFBJIN_03310 or HFBJIN_03410 or HFBJIN_04290 | -
S-Alkyl-L-cysteine alkylthiol-lyase (deaminating) | H2O + H+ + S-Alkyl-L-cysteine => Pyruvate + NH3 + Alkyl thiol | cytosol | 4.4.1.13, 4.4.1.6, 4.4.1.8 | HFBJIN_01355 or HFBJIN_01360 or HFBJIN_03310 or HFBJIN_03410 or HFBJIN_04290 | -
RS-CH2-CH(NH3+)COO- thiol-lyase (deaminating) | H2O + H+ + S-Aryl-L-cysteine => Pyruvate + NH3 + RSH | cytosol | 4.4.1.13, 4.4.1.6, 4.4.1.8 | HFBJIN_01355 or HFBJIN_01360 or HFBJIN_03310 or HFBJIN_03410 or HFBJIN_04290 | -
L-cystathionine L-homocysteine-lyase (deaminating; pyruvate-forming) | H2O + (2R)-2-azaniumyl-4-{[(2R)-2-azaniumyl-2-carboxylatoethyl]sulfanyl}butanoate => Pyruvate + NH3 + Homocysteine | cytosol | 4.4.1.13, 4.4.1.6, 4.4.1.8 | HFBJIN_01355 or HFBJIN_01360 or HFBJIN_03310 or HFBJIN_03410 or HFBJIN_04290 | -

Genes: HFBJIN_01355, HFBJIN_01360, HFBJIN_03310, HFBJIN_03375, HFBJIN_03410, HFBJIN_04290, HFBJIN_18215